Pathway: Glycerophospholipid metabolism - Streptococcus intermedius B196
KEGG pathway sib00564
Organism: Streptococcus intermedius B196 (Prokaryotes > Bacteria > Bacilli > Streptococcus)
Derived from the reference map by orthology, which does not show that the pathway is active here.
Class: Metabolism > Lipid metabolism

Reactions
* Phosphatidate => CDP-diacylglycerol. CTP + Phosphatidate <=> Diphosphate + CDP-diacylglycerol (R01799, EC 2.7.7.41). Catalysed by phosphatidate cytidylyltransferase: cdsA (SIR_1647).
* 1,2-Diacyl-sn-glycerol => Phosphatidate. ATP + 1,2-Diacyl-sn-glycerol <=> ADP + Phosphatidate (R02240, EC 2.7.1.107). Catalysed by diacylglycerol kinase (ATP): SIR_0742.
* sn-Glycero-3-phosphocholine => sn-Glycerol 3-phosphate + Choline. sn-Glycero-3-phosphocholine + H2O <=> Choline + sn-Glycerol 3-phosphate (R01030, EC 3.1.4.46). Catalysed by glycerophosphoryl diester phosphodiesterase: SIR_0227.
* sn-Glycerol 3-phosphate <=> Glycerone phosphate. sn-Glycerol 3-phosphate + NAD+ <=> Glycerone phosphate + NADH + H+ (R00842, EC 1.1.1.94). Catalysed by glycerol-3-phosphate dehydrogenase (NAD(P)+): gpsA (SIR_1691).
* 1-Acyl-sn-glycerol 3-phosphate => Phosphatidate. Phosphatidate + CoA <=> 1-Acyl-sn-glycerol 3-phosphate + Acyl-CoA (R02241, EC 2.3.1.51). Catalysed by 1-acyl-sn-glycerol-3-phosphate acyltransferase: SIR_1050.
* sn-Glycerol 3-phosphate <=> Glycerone phosphate. sn-Glycerol 3-phosphate + NADP+ <=> Glycerone phosphate + NADPH + H+ (R00844, EC 1.1.1.94). Catalysed by glycerol-3-phosphate dehydrogenase (NAD(P)+): gpsA.
* sn-Glycerol 3-phosphate => 1-Acyl-sn-glycerol 3-phosphate. Acyl phosphate + sn-Glycerol 3-phosphate <=> 1-Acyl-sn-glycerol 3-phosphate + Orthophosphate (R12241, EC 2.3.1.275). Catalysed by acyl phosphate:glycerol-3-phosphate acyltransferase: SIR_0824.
* sn-Glycero-3-phosphoethanolamine => Ethanolamine + sn-Glycerol 3-phosphate. sn-Glycero-3-phosphoethanolamine + H2O <=> Ethanolamine + sn-Glycerol 3-phosphate (R01470, EC 3.1.4.46). Catalysed by glycerophosphoryl diester phosphodiesterase: SIR_0227.
* CDP-diacylglycerol => Phosphatidate. CDP-diacylglycerol + H2O <=> CMP + Phosphatidate (R01797, EC 3.6.1.26). Catalysed by CDP-diacylglycerol pyrophosphatase: SIR_0298.
* CDP-diacylglycerol => Phosphatidylglycerophosphate. CDP-diacylglycerol + sn-Glycerol 3-phosphate <=> CMP + Phosphatidylglycerophosphate (R01801, EC 2.7.8.5). Catalysed by CDP-diacylglycerol---glycerol-3-phosphate 3-phosphatidyltransferase: pgsA (SIR_1884).
* Phosphatidylglycerophosphate => Phosphatidylglycerol. Phosphatidylglycerophosphate + H2O <=> Phosphatidylglycerol + Orthophosphate (R02029, EC 3.1.3.27). Catalysed by phosphatidylglycerophosphatase: SIR_1465.
* Phosphatidylglycerol => Cardiolipin. 2 Phosphatidylglycerol <=> Cardiolipin + Glycerol (R07390, EC 2.7.8.-). Catalysed by cardiolipin synthase A/B: cls (SIR_1795).
